AGORA2 Klebsiella quasipneumoniae 700603: Citric acid cycle
Organism: Klebsiella quasipneumoniae 700603
26 reactions and 45 genes.
Reactions are grouped by the subsystem they have in other AGORA2 strains.

1. aconitase (half-reaction A, Citrate hydro-lyase) (ACONTa), EC 4.2.1.3
   Citrate <=> cis-Aconitate + H2O  (cytoplasm)
   Genes: KP700603_RS12565 or (KP700603_RS14680 and unknown gene)

2. aconitase (half-reaction B, Isocitrate hydro-lyase) (ACONTb), EC 4.2.1.3
   cis-Aconitate + H2O <=> Isocitrate  (cytoplasm)
   Genes: KP700603_RS12565 or (unknown gene and KP700603_RS14680)

3. isocitrate dehydrogenase NAD irreversible (ICDHxi)
   Isocitrate + NAD+ => 2-Oxoglutarate + CO2 + NADH  (cytoplasm)

4. 2-oxoglutarate dehydrogenase (r0163c), EC 1.2.4.2
   2-Oxoglutarate + H+ + Thiamine diphosphate => 3-Carboxy-1-hydroxypropyl-ThPP + CO2  (cytoplasm)
   Genes: 1276653.3.1171_11.peg or 1276653.3.1172_12.peg

5. 3-Carboxy-1-hydroxypropyl-ThPP:lipoamide (3CARLPDH), EC 1.2.4.2
   3-Carboxy-1-hydroxypropyl-ThPP + lipoamide <=> S-Succinyldihydrolipoamide + Thiamine diphosphate  (cytoplasm)
   Genes: 1276653.3.1171_11.peg or 1276653.3.1172_12.peg

6. Isocitrate Dehydrogenase (NADP) (ICDHy), EC 1.1.1.42
   Isocitrate + NADP+ => 2-Oxoglutarate + CO2 + NADPH  (cytoplasm)
   Genes: 1276653.3.2132_7.peg or 1276653.3.4696_7.peg

7. Isocitrate lyase (ICL), EC 4.1.3.1
   Isocitrate => glyoxylate + Succinate  (cytoplasm)
   Genes: 1276653.3.4976_41.peg

8. succinate dehydrogenase (SUCD1i)
   FAD + Succinate => FADH2 + Fumarate  (cytoplasm)

9. fumarate reductase (FRD2), EC 1.3.99.1
   Fumarate + Menaquinol 8 => Menaquinone 8 + Succinate  (cytoplasm)
   Genes: 1276653.3.4471_26.peg or 1276653.3.4472_24.peg or 1276653.3.4473_23.peg or 1276653.3.4474_22.peg

10. Malate dehydrogenase (menaquinone 8 as acceptor) (MDH3), EC 1.1.5.4
   L-malate + Menaquinone 8 => Menaquinol 8 + Oxaloacetate  (cytoplasm)
   Genes: 1276653.3.355_40.peg or 1276653.3.4149_40.peg

11. Malate Dehydrogenase (MDH), EC 1.1.1.299, 1.1.1.37
   L-malate + NAD+ <=> H+ + NADH + Oxaloacetate  (cytoplasm)
   Genes: 1276653.3.1618_38.peg or 1276653.3.4305_38.peg

12. ITP oxaloacetate carboxy lyase adding ITP phosphoenolpyruvate forming, irreversible (OAACLi)
   ITP(3-) + Oxaloacetate => CO2 + IDP(3-) + Phosphoenolpyruvate  (cytoplasm)
   Genes: WP_004205070.1 or KP700603_RS09475

13. Oxaloacetate synthase, reversible (OAASr), EC 2.3.3.1, 2.3.3.3, 4.1.3.7
   Citrate + CoA + H+ <=> Acetyl-CoA + H2O + Oxaloacetate  (cytoplasm)
   Genes: 1276653.3.1166.peg or 1276653.3.898.peg

14. phosphoenolpyruvate carboxykinase (PPCK), EC 4.1.1.49
   ATP + Oxaloacetate => ADP + CO2 + Phosphoenolpyruvate  (cytoplasm)
   Genes: KP700603_RS17080 or KP700603_RS22275

15. succinate dehydrogenase (irreversible) (menaquinone8) (SUCDimq)
   Menaquinone 8 + Succinate => Fumarate + Menaquinol 8  (cytoplasm)
   Genes: 1276653.3.1167_29.peg or 1276653.3.1168_33.peg or 1276653.3.1169_27.peg

16. fumarate reductase (FRD3), EC 1.3.99.1
   2-Demethylmenaquinol 8 + Fumarate => 2-Demethylmenaquinone 8 + Succinate  (cytoplasm)
   Genes: 1276653.3.4471_26.peg or 1276653.3.4472_24.peg or 1276653.3.4473_23.peg or 1276653.3.4474_22.peg

17. succinate dehydrogenase (irreversible) (SUCDi), EC 1.3.5.2
   Ubiquinone-8 + Succinate => Fumarate + Ubiquinol-8  (cytoplasm)
   Genes: 1276653.3.1167_29.peg or 1276653.3.1168_33.peg or 1276653.3.1169_27.peg

18. fumarate reductase (FRD7), EC 1.3.99.1
   Fumarate + Ubiquinol-8 => Ubiquinone-8 + Succinate  (cytoplasm)

19. succinyl-CoA synthetase (ADP-forming) (SUCOAS), EC 6.2.1.5
   ATP + CoA + Succinate <=> ADP + phosphate + Succinyl-CoA  (cytoplasm)
   Genes: 1276653.3.1173_21.peg or 1276653.3.1174_20.peg

20. succinyl-CoA:enzyme N6-(dihydrolipoyl)lysine S-succinyltransferase, irreversible (r0556ci)
   dihydrolipoamide + Succinyl-CoA => S-Succinyldihydrolipoamide + CoA  (cytoplasm)
   Genes: 1276653.3.1171_11.peg or 1276653.3.1172_12.peg

21. Fumarase (FUM), EC 4.2.1.2
   Fumarate + H2O <=> L-malate  (cytoplasm)
   Genes: 1276653.3.5069_36.peg or 1276653.3.5070_34.peg

22. (S)-Malate:FAD oxidoreductase, irreversible (MALFADOi)
   FAD + L-malate => FADH2 + Oxaloacetate  (cytoplasm)
   Genes: KP700603_RS24175 or KP700603_RS05510 or WP_032426160.1 or WP_004201672.1

23. Malate dehydrogenase (ubiquinone 8 as acceptor) (MDH2), EC 1.1.5.4
   L-malate + Ubiquinone-8 => Oxaloacetate + Ubiquinol-8  (cytoplasm)
   Genes: 1276653.3.355_40.peg or 1276653.3.4149_40.peg

24. malic enzyme (NAD) (ME1), EC 1.1.1.38
   L-malate + NAD+ => CO2 + NADH + Pyruvate  (cytoplasm)
   Genes: KP700603_RS19145 or KP700603_RS16560 or WP_004202648.1

25. Citrate Lyase (CITL), EC 4.1.3.6
   Citrate => Acetate + Oxaloacetate  (cytoplasm)
   Genes: KP700603_RS13005 or KP700603_RS13000 or KP700603_RS13010

26. succinate dehyrdogenase (SUCD4), EC 1.3.99.1
   FADH2 + Ubiquinone-8 <=> FAD + Ubiquinol-8  (cytoplasm)
   Genes: ((KP700603_RS20150 or KP700603_RS03900) and (KP700603_RS03895 or KP700603_RS20155 or WP_004179067.1)) or KP700603_RS20165 or KP700603_RS20160